iCBI665 (TrinhLab/ctherm-gem): Purine and Pyrimidine Biosynthesis
Organism: an organism or community that the file does not name
18 reactions and 18 genes.
The model file names no subsystems; reactions are grouped by the subsystem or pathway that their identifiers have in BiGG, VMH, KEGG or MetaCyc, so a group may be only a fragment of its pathway.

- ATP + L Glutamine + H2O + UTP => ADP + CTP + L Glutamate + 2 H plus + Phosphate in the cytosol_0. UTP L glutamine amido ligase ADP forming (EC 6.3.4.2), encoded by CLO1313_RS13185_CDS_1.
- H2O + IMP + NAD <=> H plus + NADH + XMP in the cytosol_0. IMP NAD plus oxidoreductase (EC 1.1.1.205), encoded by CLO1313_RS07780_CDS_1.
- SAICAR <=> AICAR + Fumarate + H plus in the cytosol_0. 1 5 Phosphoribosyl 5 amino 4 N succinocarboxamide imidazole AMP lyase (EC 4.3.2.2), encoded by CLO1313_RS07490_CDS_1.
- 10 Formyltetrahydrofolate + AICAR <=> FAICAR + Tetrahydrofolate in the cytosol_0. 10 Formyltetrahydrofolate 5 phosphoribosyl 5 amino 4 imidazolecarboxamide formyltransferase (EC 2.1.2.3), encoded by CLO1313_RS05160_CDS_1.
- H2O + IMP <=> FAICAR in the cytosol_0. IMP 1 2 hydrolase decyclizing (EC 2.1.2.3, 3.5.4.10), encoded by CLO1313_RS05160_CDS_1.
- Adenylosuccinate <=> AMP + Fumarate in the cytosol_0. N6 1 2 dicarboxyethylAMP AMP lyase fumarate forming (EC 4.3.2.2), encoded by CLO1313_RS07490_CDS_1.
- H plus + Orotidylic acid => CO2 + UMP in the cytosol_0. orotidine 5 phosphate carboxy lyase UMP forming (EC 4.1.1.23), encoded by CLO1313_RS06430_CDS_1.
- H plus + Orotidylic acid + PPi <=> Orotate + PRPP in the cytosol_0. Orotidine 5 phosphate diphosphate phospho alpha D ribosyl transferase (EC 2.4.2.10), encoded by Unknown.
- L Glutamine + H2O + PRPP => L Glutamate + H plus + PPi + 5 Phosphoribosylamine in the cytosol_0. 5 phosphoribosylamine diphosphate phospho alpha D ribosyltransferase glutamate amidating (EC 2.4.2.14), encoded by CLO1313_RS05145_CDS_1.
- ATP + NH3 + XMP => AMP + GMP + 3 H plus + PPi in the cytosol_0. Xanthosine 5 phosphate ammonia ligase AMP forming (EC 6.3.5.2), encoded by CLO1313_RS09330_CDS_1 or CLO1313_RS10310_CDS_1.
- ATP + L Glutamine + H2O + XMP => AMP + L Glutamate + GMP + 3 H plus + PPi in the cytosol_0. Xanthosine 5 phosphate L glutamine amido ligase AMP forming (EC 6.3.5.2), encoded by CLO1313_RS09330_CDS_1 or CLO1313_RS10310_CDS_1.
- L Aspartate + GTP + IMP => Adenylosuccinate + GDP + 2 H plus + Phosphate in the cytosol_0. IMP L aspartate ligase GDP forming (EC 6.3.4.4), encoded by CLO1313_RS03290_CDS_1.
- L Aspartate + Carbamoylphosphate => N Carbamoyl L aspartate + H plus + Phosphate in the cytosol_0. carbamoyl phosphate L aspartate carbamoyltransferase (EC 2.1.3.2), encoded by CLO1313_RS06420_CDS_1.
- 10 Formyltetrahydrofolate + GAR => N Formyl GAR + H plus + Tetrahydrofolate in the cytosol_0. 10 Formyltetrahydrofolate 5 phosphoribosylglycinamide formyltransferase (EC 2.1.2.2), encoded by CLO1313_RS05155_CDS_1.
- ATP + N Formyl GAR + L Glutamine + H2O => ADP + 5 Phosphoribosylformylglycinamidine + L Glutamate + H plus + Phosphate in the cytosol_0. 5 Phosphoribosylformylglycinamide L glutamine amido ligase ADP forming (EC 6.3.5.3), encoded by CLO1313_RS08500_CDS_1.
- ATP + 5 Phosphoribosylformylglycinamidine => ADP + AIR + H plus + Phosphate in the cytosol_0. 2 Formamido N1 5 phosphoribosylacetamidine cyclo ligase ADP forming (EC 6.3.3.1), encoded by CLO1313_RS05150_CDS_1 or CLO1313_RS05855_CDS_1.
- 5 phosphoribosyl 5 carboxyaminoimidazole => 5 Phosphoribosyl 4 carboxy 5 aminoimidazole in the cytosol_0. 5 carboxyamino 1 5 phospho D ribosylimidazole carboxymutase (EC 5.4.99.18), encoded by CLO1313_RS05140_CDS_1.
- 5 Phosphoribosyl 4 carboxy 5 aminoimidazole + L Aspartate + ATP => SAICAR + ADP + H plus + Phosphate in the cytosol_0. 1 5 Phosphoribosyl 5 amino 4 carboxyimidazole L aspartate ligase ADP forming (EC 6.3.2.6), encoded by CLO1313_RS02150_CDS_1 or CLO1313_RS02155_CDS_1.